A KEGG organism pathway
Organism: Burkholderia mallei NCTC 10247 (Prokaryotes > Bacteria > Betaproteobacteria > Burkholderia)
Genes are placed on KEGG's reference pathway by orthology. The organism may not use every step.

Reaction sequence 1
1) D-Fructose 6-phosphate => D-Glucosamine 6-phosphate. L-Glutamine + D-Fructose 6-phosphate <=> L-Glutamate + D-Glucosamine 6-phosphate (R00768, EC 2.6.1.16). Catalysed by glutamine---fructose-6-phosphate transaminase (isomerizing): glmS-1 (BMA10247_0517), glmS-2 (BMA10247_2242), BMA10247_2876.
2) D-Glucosamine 6-phosphate => alpha-D-Glucosamine 1-phosphate. alpha-D-Glucosamine 1-phosphate <=> D-Glucosamine 6-phosphate (R02060, EC 5.4.2.10). Catalysed by phosphoglucosamine mutase: glmM (BMA10247_0573).
3) alpha-D-Glucosamine 1-phosphate => N-Acetyl-alpha-D-glucosamine 1-phosphate. Acetyl-CoA + alpha-D-Glucosamine 1-phosphate <=> CoA + N-Acetyl-alpha-D-glucosamine 1-phosphate (R05332, EC 2.3.1.157). Catalysed by bifunctional UDP-N-acetylglucosamine pyrophosphorylase / glucosamine-1-phosphate N-acetyltransferase: glmU (BMA10247_2243).
4) N-Acetyl-alpha-D-glucosamine 1-phosphate => UDP-N-acetyl-alpha-D-glucosamine. UTP + N-Acetyl-alpha-D-glucosamine 1-phosphate <=> Diphosphate + UDP-N-acetyl-alpha-D-glucosamine (R00416, EC 2.7.7.23). Catalysed by bifunctional UDP-N-acetylglucosamine pyrophosphorylase / glucosamine-1-phosphate N-acetyltransferase: glmU.
5) UDP-N-acetyl-alpha-D-glucosamine => UDP-N-acetyl-3-(1-carboxyvinyl)-D-glucosamine. Phosphoenolpyruvate + UDP-N-acetyl-alpha-D-glucosamine <=> UDP-N-acetyl-3-(1-carboxyvinyl)-D-glucosamine + Orthophosphate (R00660, EC 2.5.1.7). Catalysed by UDP-N-acetylglucosamine 1-carboxyvinyltransferase: murA (BMA10247_2767), BMA10247_A1092.
6) UDP-N-acetyl-3-(1-carboxyvinyl)-D-glucosamine => UDP-N-acetylmuramate. UDP-N-acetylmuramate + NAD+ <=> UDP-N-acetyl-3-(1-carboxyvinyl)-D-glucosamine + NADH + H+ (R03191, EC 1.3.1.98). Catalysed by UDP-N-acetylmuramate dehydrogenase: murB (BMA10247_0123). Alternatively: UDP-N-acetylmuramate + NADP+ <=> UDP-N-acetyl-3-(1-carboxyvinyl)-D-glucosamine + NADPH + H+ (R03192, EC 1.3.1.98). Catalysed by UDP-N-acetylmuramate dehydrogenase: murB.

Reaction sequence 2
1) Sedoheptulose 7-phosphate <=> D-glycero-beta-D-manno-Heptose 7-phosphate (R05645, EC 5.3.1.28). Catalysed by D-sedoheptulose 7-phosphate isomerase: gmhA (BMA10247_2173), diaA (BMA10247_3177).
2) D-glycero-beta-D-manno-Heptose 7-phosphate => D-glycero-beta-D-manno-Heptose 1,7-bisphosphate. ATP + D-glycero-beta-D-manno-Heptose 7-phosphate <=> ADP + D-glycero-beta-D-manno-Heptose 1,7-bisphosphate (R05646, EC 2.7.1.167). Catalysed by D-glycero-beta-D-manno-heptose-7-phosphate kinase: rfaE_1 (BMA10247_0207).
3) D-glycero-beta-D-manno-Heptose 1,7-bisphosphate => D-glycero-beta-D-manno-Heptose 1-phosphate. D-glycero-beta-D-manno-Heptose 1,7-bisphosphate + H2O <=> D-glycero-beta-D-manno-Heptose 1-phosphate + Orthophosphate (R05647, EC 3.1.3.82). Catalysed by D-glycero-D-manno-heptose 1,7-bisphosphate phosphatase: wcbN (BMA10247_2171), BMA10247_2429.
4) D-glycero-beta-D-manno-Heptose 1-phosphate => ADP-D-glycero-beta-D-manno-heptose. ATP + D-glycero-beta-D-manno-Heptose 1-phosphate <=> Diphosphate + ADP-D-glycero-beta-D-manno-heptose (R05644, EC 2.7.7.70). Catalysed by D-glycero-beta-D-manno-heptose 1-phosphate adenylyltransferase: rfaE_2 (BMA10247_3207).
5) ADP-D-glycero-beta-D-manno-heptose <=> ADP-L-glycero-beta-D-manno-heptose (R05176, EC 5.1.3.20). Catalysed by ADP-L-glycero-D-manno-heptose 6-epimerase: rfaD (BMA10247_0208).

Reaction sequence 3
1) D-Ribulose 5-phosphate => D-Arabinose 5-phosphate. D-Arabinose 5-phosphate <=> D-Ribulose 5-phosphate (R01530, EC 5.3.1.13). Catalysed by arabinose-5-phosphate isomerase: BMA10247_2947.
2) D-Arabinose 5-phosphate => 3-Deoxy-D-manno-octulosonate 8-phosphate. 3-Deoxy-D-manno-octulosonate 8-phosphate + Orthophosphate <=> Phosphoenolpyruvate + D-Arabinose 5-phosphate + H2O (R03254, EC 2.5.1.55). Catalysed by 2-dehydro-3-deoxyphosphooctonate aldolase (KDO 8-P synthase): kdsA (BMA10247_1467).
3) 3-Deoxy-D-manno-octulosonate 8-phosphate => 3-Deoxy-D-manno-octulosonate. 3-Deoxy-D-manno-octulosonate 8-phosphate + H2O <=> 3-Deoxy-D-manno-octulosonate + Orthophosphate (R03350, EC 3.1.3.45). Catalysed by 3-deoxy-D-manno-octulosonate 8-phosphate phosphatase (KDO 8-P phosphatase): BMA10247_2946.
4) 3-Deoxy-D-manno-octulosonate => CMP-3-deoxy-D-manno-octulosonate. CTP + 3-Deoxy-D-manno-octulosonate <=> Diphosphate + CMP-3-deoxy-D-manno-octulosonate (R03351, EC 2.7.7.38). Catalysed by 3-deoxy-manno-octulosonate cytidylyltransferase (CMP-KDO synthetase): kdsB (BMA10247_2153).

Reaction sequence 4
1) D-Glucose 1-phosphate => dTDP-glucose. dTTP + D-Glucose 1-phosphate <=> Diphosphate + dTDP-glucose (R02328, EC 2.7.7.24). Catalysed by glucose-1-phosphate thymidylyltransferase: rfbA (BMA10247_1851).
2) dTDP-glucose => dTDP-4-oxo-6-deoxy-D-glucose. dTDP-glucose <=> dTDP-4-oxo-6-deoxy-D-glucose + H2O (R06513, EC 4.2.1.46). Catalysed by dTDP-glucose 4,6-dehydratase: rfbB (BMA10247_1852).
3) dTDP-4-oxo-6-deoxy-D-glucose <=> dTDP-4-dehydro-beta-L-rhamnose (R06514, EC 5.1.3.13). Catalysed by dTDP-4-dehydrorhamnose 3,5-epimerase: rfbC (BMA10247_1850).
4) dTDP-4-dehydro-beta-L-rhamnose => dTDP-L-rhamnose. dTDP-L-rhamnose + NADP+ <=> dTDP-4-dehydro-beta-L-rhamnose + NADPH + H+ (R02777, EC 1.1.1.133). Catalysed by dTDP-4-dehydrorhamnose reductase: rfbD (BMA10247_1849).

Reaction sequence 5
1) Sedoheptulose 7-phosphate <=> D-glycero-alpha-D-manno-Heptose 7-phosphate (R09769, EC 5.3.1.28). Catalysed by D-sedoheptulose 7-phosphate isomerase: gmhA, diaA.
2) D-glycero-alpha-D-manno-Heptose 7-phosphate => D-glycero-alpha-D-manno-Heptose 1,7-bisphosphate. D-glycero-alpha-D-manno-Heptose 7-phosphate + ATP <=> D-glycero-alpha-D-manno-Heptose 1,7-bisphosphate + ADP (R09770, EC 2.7.1.168). Catalysed by D-glycero-alpha-D-manno-heptose-7-phosphate kinase: hddA (BMA10247_2174).
3) D-glycero-alpha-D-manno-Heptose 1,7-bisphosphate => D-glycero-alpha-D-manno-Heptose 1-phosphate. D-glycero-alpha-D-manno-Heptose 1,7-bisphosphate + H2O <=> D-glycero-alpha-D-manno-Heptose 1-phosphate + Orthophosphate (R09771, EC 3.1.3.83). Catalysed by D-glycero-D-manno-heptose 1,7-bisphosphate phosphatase: wcbN, BMA10247_2429.
4) D-glycero-alpha-D-manno-Heptose 1-phosphate => GDP-D-glycero-alpha-D-manno-heptose. D-glycero-alpha-D-manno-Heptose 1-phosphate + GTP <=> GDP-D-glycero-alpha-D-manno-heptose + Diphosphate (R09772, EC 2.7.7.71). Catalysed by D-glycero-alpha-D-manno-heptose 1-phosphate guanylyltransferase: wcbM (BMA10247_2172).

Reaction sequence 6
1) 1,6-Anhydro-N-acetyl-beta-muramate => N-Acetylmuramic acid 6-phosphate. ATP + 1,6-Anhydro-N-acetyl-beta-muramate + H2O <=> ADP + N-Acetylmuramic acid 6-phosphate (R12755, EC 2.7.1.170). Catalysed by anhydro-N-acetylmuramic acid kinase: BMA10247_2525.
2) N-Acetylmuramic acid 6-phosphate => N-Acetylmuramate. N-Acetylmuramic acid 6-phosphate + H2O <=> N-Acetylmuramate + Orthophosphate (R11785, EC 3.1.3.105). Catalysed by N-acetyl-D-muramate 6-phosphate phosphatase: gph-1 (BMA10247_0190).
3) N-Acetylmuramate => N-Acetylmuramic acid alpha-1-phosphate. N-Acetylmuramate + ATP <=> N-Acetylmuramic acid alpha-1-phosphate + ADP (R11024, EC 2.7.1.221). Catalysed by N-acetylmuramate 1-kinase: BMA10247_2420.
4) N-Acetylmuramic acid alpha-1-phosphate => UDP-N-acetylmuramate. N-Acetylmuramic acid alpha-1-phosphate + UTP <=> UDP-N-acetylmuramate + Diphosphate (R11025, EC 2.7.7.99). Catalysed by N-acetyl-alpha-D-muramate 1-phosphate uridylyltransferase: BMA10247_2419.

Reaction sequence 7
1) alpha-D-Glucose => alpha-D-Glucose 6-phosphate. ATP + alpha-D-Glucose <=> ADP + alpha-D-Glucose 6-phosphate (R01786, EC 2.7.1.2). Catalysed by glucokinase: BMA10247_2002.
2) alpha-D-Glucose 6-phosphate => D-Glucose 1-phosphate. D-Glucose 1-phosphate <=> alpha-D-Glucose 6-phosphate (R00959, EC 5.4.2.2). Catalysed by phosphomannomutase / phosphoglucomutase: BMA10247_2064.
3) D-Glucose 1-phosphate => UDP-glucose. UTP + D-Glucose 1-phosphate <=> Diphosphate + UDP-glucose (R00289, EC 2.7.7.9). Catalysed by UTP--glucose-1-phosphate uridylyltransferase: galU-1 (BMA10247_0740), galU-2 (BMA10247_A0549).

Reaction sequence 8
1) D-Fructose 6-phosphate <=> D-Mannose 6-phosphate. D-Mannose 6-phosphate <=> D-Fructose 6-phosphate (R00772, EC 5.3.1.8). Catalysed by mannose-1-phosphate guanylyltransferase / mannose-6-phosphate isomerase: BMA10247_2188, BMA10247_2499.
2) D-Mannose 6-phosphate <=> D-Mannose 1-phosphate (R01818, EC 5.4.2.8). Catalysed by phosphomannomutase / phosphoglucomutase: BMA10247_2064.
3) D-Mannose 1-phosphate => GDP-mannose. GTP + D-Mannose 1-phosphate <=> Diphosphate + GDP-mannose (R00885, EC 2.7.7.13). Catalysed by mannose-1-phosphate guanylyltransferase / mannose-6-phosphate isomerase: BMA10247_2188, BMA10247_2499.

Reaction sequence 9
1) GDP-mannose => GDP-4-dehydro-6-deoxy-D-mannose. GDP-mannose <=> GDP-4-dehydro-6-deoxy-D-mannose + H2O (R00888, EC 4.2.1.47). Catalysed by GDPmannose 4,6-dehydratase: BMA10247_2175, gmd (BMA10247_A0540).
2) GDP-4-dehydro-6-deoxy-D-mannose => GDP-6-deoxy-D-mannose. GDP-6-deoxy-D-mannose + NAD+ <=> GDP-4-dehydro-6-deoxy-D-mannose + NADH + H+ (R03397, EC 1.1.1.281). Catalysed by GDP-4-dehydro-6-deoxy-D-mannose reductase: BMA10247_2175. Alternatively: GDP-6-deoxy-D-mannose + NADP+ <=> GDP-4-dehydro-6-deoxy-D-mannose + NADPH + H+ (R03399, EC 1.1.1.281). Catalysed by GDP-4-dehydro-6-deoxy-D-mannose reductase: BMA10247_2175.

Reaction sequence 10 (genes listed for only part of it)
1) UDP-glucose => UDP-glucuronate. UDP-glucose + H2O + 2 NAD+ <=> UDP-glucuronate + 2 NADH + 2 H+ (R00286, EC 1.1.1.22). Catalysed by UDPglucose 6-dehydrogenase: ugd (BMA10247_0206).
2) UDP-glucuronate => UDP-D-xylose. UDP-glucuronate <=> UDP-D-xylose + CO2 (R01384, EC 4.1.1.35). Catalysed by UDP-glucuronate decarboxylase: BMA10247_A2263.
3) UDP-D-xylose <=> UDP-L-arabinose. Reaction R01473. No gene is listed for this step.

Further reactions
* CDP-4-dehydro-6-deoxy-D-glucose => CDP-4-dehydro-3,6-dideoxy-D-glucose. CDP-4-dehydro-3,6-dideoxy-D-glucose + NAD+ + H2O <=> CDP-4-dehydro-6-deoxy-D-glucose + NADH + H+ (R03391, EC 1.17.1.1). Catalysed by CDP-4-dehydro-6-deoxyglucose reductase, E3: BMA10247_0270.
* CDP-4-dehydro-6-deoxy-D-glucose => CDP-4-dehydro-3,6-dideoxy-D-glucose. CDP-4-dehydro-3,6-dideoxy-D-glucose + NADP+ + H2O <=> CDP-4-dehydro-6-deoxy-D-glucose + NADPH + H+ (R03392, EC 1.17.1.1). Catalysed by CDP-4-dehydro-6-deoxyglucose reductase, E3: BMA10247_0270.
* dTDP-4-oxo-6-deoxy-D-glucose => dTDP-4-amino-4,6-dideoxy-D-glucose. dTDP-4-amino-4,6-dideoxy-D-glucose + 2-Oxoglutarate <=> dTDP-4-oxo-6-deoxy-D-glucose + L-Glutamate (R02773, EC 2.6.1.33). Catalysed by dTDP-4-amino-4,6-dideoxy-D-glucose transaminase: BMA10247_3098.
* UDP-glucose <=> UDP-alpha-D-galactose (R00291, EC 5.1.3.2). Catalysed by UDP-glucose 4-epimerase: galE (BMA10247_2068).
* dTDP-6-deoxy-beta-L-talose <=> dTDP-L-rhamnose (R10279, EC 5.1.3.25). Catalysed by dTDP-L-rhamnose 4-epimerase: BMA10247_1845.
* alpha-D-Glucose 6-phosphate <=> D-Fructose 6-phosphate (R13199, EC 5.3.1.9). Catalysed by glucose-6-phosphate isomerase: pgi (BMA10247_1215).
* N-Acetyl-D-glucosamine => N-Acetyl-alpha-D-glucosamine 1-phosphate. N-Acetyl-D-glucosamine + ATP <=> N-Acetyl-alpha-D-glucosamine 1-phosphate + ADP (R08968, EC 2.7.1.162, 2.7.1.-). Catalysed by N-acetylmuramate 1-kinase: BMA10247_2420.
* D-Fructose => D-Fructose 6-phosphate. ATP + D-Fructose <=> ADP + D-Fructose 6-phosphate (R00760, EC 2.7.1.4). Catalysed by fructokinase: BMA10247_0077, BMA10247_2251.

This pathway is Biosynthesis of nucleotide sugars - Burkholderia mallei NCTC 10247.
KEGG pathway bmn01250
Class: Pathway map

Modules complete in this genome
* CMP-KDO biosynthesis, ribulose-5P => CMP-KDO (M00063)
* ADP-LDmanHep biosynthesis, sedoheptulose-7P => ADP-LDmanHep (M00064)
* UDP-Glc biosynthesis, Glc => UDP-Glc (M00549)
* dTDP-L-Rha biosynthesis, Glc-1P => dTDP-L-Rha (M00793)
* UDP-GlcNAc biosynthesis, prokaryotes, Fru-6P => UDP-GlcNAc (M00909)
* UDP-MurNAc biosynthesis, Fru-6P => UDP-MurNAc (M00995)
* GDP-DDmanHep biosynthesis, sedoheptulose-7P => GDP-DDmanHep (M01028)
* UDP-MurNAc biosynthesis, anhMurNAc => UDP-MurNAc (M00996)
* GDP-Man biosynthesis, Fru-6P => GDP-Man (M01000)
* GDP-D-Rha biosynthesis, GDP-Man => GDP-D-Rha (M01018)
